Glycerophospholipid metabolism in Corynebacterium jeddahense JCB
Subsystem of EMBL GEMs Corynebacterium jeddahense JCB, a genome-scale metabolic model of Corynebacterium jeddahense JCB. It holds 60 reactions and 9 genes.
The model file names no subsystems; reactions are grouped by the subsystem or pathway that their identifiers have in BiGG, VMH, KEGG or MetaCyc, so a group may be only a fragment of its pathway.

reaction | equation | compartment | EC | gene rule | PMID
2AGPEAT120: 2-acyl-glycerophospho-ethanolamine acyltransferase (n-C12:0) | 2-Acyl-sn-glycero-3-phosphoethanolamine (n-C12:0) + ATP + Dodecanoate (n-C12:0) -> AMP + Phosphatidylethanolamine (didodecanoyl, n-C12:0) + Diphosphate | cytosol | - | - | -
2AGPEAT140: 2-acyl-glycerophospho-ethanolamine acyltransferase (n-C14:0) | 2-Acyl-sn-glycero-3-phosphoethanolamine (n-C14:0) + ATP + Tetradecanoate (n-C14:0) -> AMP + Phosphatidylethanolamine (ditetradecanoyl, n-C14:0) + Diphosphate | cytosol | - | - | -
2AGPEAT141: 2-acyl-glycerophospho-ethanolamine acyltransferase (n-C14:1) | 2-Acyl-sn-glycero-3-phosphoethanolamine (n-C14:1) + ATP + Tetradecenoate (n-C14:1) -> AMP + Phosphatidylethanolamine (ditetradec-7-enoyl, n-C14:1) + Diphosphate | cytosol | - | - | -
2AGPEAT160: 2-acyl-glycerophospho-ethanolamine acyltransferase (n-C16:0) | 2-Acyl-sn-glycero-3-phosphoethanolamine (n-C16:0) + ATP + Hexadecanoate (n-C16:0) -> AMP + Phosphatidylethanolamine (dihexadecanoyl, n-C16:0) + Diphosphate | cytosol | 2.3.1.40 | - | -
2AGPEAT161: 2-acyl-glycerophospho-ethanolamine acyltransferase (n-C16:1) | 2-Acyl-sn-glycero-3-phosphoethanolamine (n-C16:1) + ATP + Hexadecenoate (n-C16:1) -> AMP + Phosphatidylethanolamine (dihexadec-9enoyl, n-C16:1) + Diphosphate | cytosol | - | - | -
2AGPEAT180: 2-acyl-glycerophospho-ethanolamine acyltransferase (n-C18:0) | 2-Acyl-sn-glycero-3-phosphoethanolamine (n-C18:0) + ATP + Octadecanoate (n-C18:0) -> AMP + Phosphatidylethanolamine (dioctadecanoyl, n-C18:0) + Diphosphate | cytosol | 2.3.1.40 | - | -
2AGPEAT181: 2-acyl-glycerophospho-ethanolamine acyltransferase (n-C18:1) | 2-Acyl-sn-glycero-3-phosphoethanolamine (n-C18:1) + ATP + Octadecenoate (n-C18:1) -> AMP + Phosphatidylethanolamine (dioctadec-11-enoyl, n-C18:1) + Diphosphate | cytosol | - | - | -
2AGPGAT141: 2-acyl-glycerophospho-glycerol acyltransferase (n-C14:1) | 2-Acyl-sn-glycero-3-phosphoglycerol (n-C14:1) + ATP + Tetradecenoate (n-C14:1) -> AMP + Phosphatidylglycerol (ditetradec-7-enoyl, n-C14:1) + Diphosphate | cytosol | - | - | -
2AGPGAT181: 2-acyl-glycerophospho-glycerol acyltransferase (n-C18:1) | 2-Acyl-sn-glycero-3-phosphoglycerol (n-C18:1) + ATP + Octadecenoate (n-C18:1) -> AMP + Phosphatidylglycerol (dioctadec-11-enoyl, n-C18:1) + Diphosphate | cytosol | - | - | -
ALR4x: Aldose reductase (acetol) | Acetol + H+ + NADH -> (R)-Propane-1,2-diol + NAD+ | cytosol | - | WP_042410436.1 | -
DAGK120: Diacylglycerol kinase (n-C12:0) | 1,2-Diacyl-sn-glycerol (didodecanoyl, n-C12:0) + ATP -> ADP + H+ + 1,2-didodecanoyl-sn-glycerol 3-phosphate | cytosol | - | - | -
DASYN120: CDP-diacylglycerol synthetase (n-C12:0) | CTP + H+ + 1,2-didodecanoyl-sn-glycerol 3-phosphate -> CDP-1,2-didodecanoylglycerol + Diphosphate | cytosol | 2.7.7.41 | WP_042404641.1 | -
PGSA120: Phosphatidylglycerol synthase (n-C12:0) | CDP-1,2-didodecanoylglycerol + Glycerol 3-phosphate -> CMP + H+ + Phosphatidylglycerophosphate (didodecanoyl, n-C12:0) | cytosol | 2.7.8.5 | - | -
PGPP120: Phosphatidylglycerol phosphate phosphatase (n-C14:0) | H2O + Phosphatidylglycerophosphate (didodecanoyl, n-C12:0) -> Phosphatidylglycerol (didodecanoyl, n-C12:0) + Phosphate | cytosol | 3.1.3.27 | - | -
DAGK140: Diacylglycerol kinase (n-C14:0) | 1,2-Diacyl-sn-glycerol (ditetradecanoyl, n-C14:0) + ATP -> ADP + H+ + 1,2-ditetradecanoyl-sn-glycerol 3-phosphate | cytosol | - | - | -
DASYN140: CDP-diacylglycerol synthetase (n-C14:0) | CTP + H+ + 1,2-ditetradecanoyl-sn-glycerol 3-phosphate -> CDP-1,2-ditetradecanoylglycerol + Diphosphate | cytosol | 2.7.7.41 | WP_042404641.1 | -
PGSA140: Phosphatidylglycerol synthase (n-C14:0) | CDP-1,2-ditetradecanoylglycerol + Glycerol 3-phosphate -> CMP + H+ + Phosphatidylglycerophosphate (ditetradecanoyl, n-C14:0) | cytosol | - | - | -
PGPP140: Phosphatidylglycerol phosphate phosphatase (n-C14:0) | H2O + Phosphatidylglycerophosphate (ditetradecanoyl, n-C14:0) -> Phosphatidylglycerol (ditetradecanoyl, n-C14:0) + Phosphate | cytosol | - | - | -
DAGK160: Diacylglycerol kinase (n-C16:0) | 1,2-Diacyl-sn-glycerol (dihexadecanoyl, n-C16:0) + ATP -> ADP + H+ + 1,2-dihexadecanoyl-sn-glycerol 3-phosphate | cytosol | 2.7.1.107 | - | -
DASYN160: CDP-diacylglycerol synthetase (n-C16:0) | CTP + H+ + 1,2-dihexadecanoyl-sn-glycerol 3-phosphate -> CDP-1,2-dihexadecanoylglycerol + Diphosphate | cytosol | 2.7.7.41 | WP_042404641.1 or WP_081764463.1 | -
CDPPT160 | CDP-1,2-dihexadecanoylglycerol + Myo-Inositol -> CMP + H+ + Phosphatidyl 1D myo inositol | cytosol | - | WP_042404834.1 | -
PGSA160: Phosphatidylglycerol synthase (n-C16:0) | CDP-1,2-dihexadecanoylglycerol + Glycerol 3-phosphate -> CMP + H+ + Phosphatidylglycerophosphate (dihexadecanoyl, n-C16:0) | cytosol | 2.7.8.5 | WP_042404609.1 | -
PGPP160: Phosphatidylglycerol phosphate phosphatase (n-C16:0) | H2O + Phosphatidylglycerophosphate (dihexadecanoyl, n-C16:0) -> Phosphatidylglycerol (dihexadecanoyl, n-C16:0) + Phosphate | cytosol | 3.1.3.27 | - | -
DAGK161: Diacylglycerol kinase (n-C16:1) | 1,2-Diacyl-sn-glycerol (dihexadec-9-enoyl, n-C16:1) + ATP -> ADP + H+ + 1,2-dihexadec-9-enoyl-sn-glycerol 3-phosphate | cytosol | - | - | -
DASYN161: CDP-diacylglycerol synthetase (n-C16:1) | CTP + H+ + 1,2-dihexadec-9-enoyl-sn-glycerol 3-phosphate -> CDP-1,2-dihexadec-9-enoylglycerol + Diphosphate | cytosol | 2.7.7.41 | WP_042404641.1 | -
PGSA161: Phosphatidylglycerol synthase (n-C16:1) | CDP-1,2-dihexadec-9-enoylglycerol + Glycerol 3-phosphate -> CMP + H+ + Phosphatidylglycerophosphate (dihexadec-9-enoyl, n-C16:1) | cytosol | 2.7.8.5 | - | -
PGPP161: Phosphatidylglycerol phosphate phosphatase (n-C16:1) | H2O + Phosphatidylglycerophosphate (dihexadec-9-enoyl, n-C16:1) -> Phosphatidylglycerol (dihexadec-9-enoyl, n-C16:1) + Phosphate | cytosol | 3.1.3.27 | - | -
GPDDA2: Glycerophosphodiester phosphodiesterase (Glycerophosphoethanolamine) | Sn-Glycero-3-phosphoethanolamine + H2O -> Ethanolamine + Glycerol 3-phosphate + H+ | cytosol | 3.1.4.46 | WP_042407187.1 | -
G3PAT160: Glycerol-3-phosphate acyltransferase (C16:0) | Glycerol 3-phosphate + Palmitoyl-ACP (n-C16:0ACP) -> 1-hexadecanoyl-sn-glycerol 3-phosphate + Acyl carrier protein | cytosol | 2.3.1.15 | - | -
AGPAT160: 1-hexadecanoyl-sn-glycerol 3-phosphate O-acyltransferase (n-C16:0) | 1-hexadecanoyl-sn-glycerol 3-phosphate + Palmitoyl-ACP (n-C16:0ACP) -> Acyl carrier protein + 1,2-dihexadecanoyl-sn-glycerol 3-phosphate | cytosol | 2.3.1.51 | WP_042409620.1 | -
G3PD1: Glycerol-3-phosphate dehydrogenase (NAD) | Glycerol 3-phosphate + NAD+ <-> Dihydroxyacetone phosphate + H+ + NADH | cytosol | 1.1.1.94 | WP_042408747.1 | -
PGPP160pp: Phosphatidylglycerol phosphate phosphatase (periplasm, n-C16:0) | H2O + Phosphatidylglycerophosphate (dihexadecanoyl, n-C16:0) -> Phosphatidylglycerol (dihexadecanoyl, n-C16:0) + Phosphate | periplasm | 3.1.3.27 | - | -
CLPNS160pp: Cardiolipin synthase (periplasmic, n-C16:0) | 2 Phosphatidylglycerol (dihexadecanoyl, n-C16:0) <-> Cardiolipin (tetrahexadecanoyl, n-C16:0) + Glycerol | periplasm | - | WP_042409113.1 | -
CLPNH160pp: Cardiolipin hydrolase (periplasm, n-C16:0) | Cardiolipin (tetrahexadecanoyl, n-C16:0) + H2O -> H+ + 1,2-dihexadecanoyl-sn-glycerol 3-phosphate + Phosphatidylglycerol (dihexadecanoyl, n-C16:0) | periplasm | - | - | -
PAPA160pp: Phosphatidate phosphatase (periplasmic, n-C16:0) | H2O + 1,2-dihexadecanoyl-sn-glycerol 3-phosphate -> 1,2-Diacyl-sn-glycerol (dihexadecanoyl, n-C16:0) + Phosphate | periplasm | 3.1.3.4 | - | -
PLIPA2A160pp: Phospholipase A2 (phosphatidate, n-C16:0) (periplasm) | H2O + 1,2-dihexadecanoyl-sn-glycerol 3-phosphate -> 1-hexadecanoyl-sn-glycerol 3-phosphate + H+ + Hexadecanoate (n-C16:0) | periplasm | 3.1.1.4 | - | -
LPLIPAL1A160pp: Lysophospholipase L1 (2-acylglycerophosphotidate, n-C16:0) (periplasm) | 1-hexadecanoyl-sn-glycerol 3-phosphate + H2O -> Glycerol 3-phosphate + H+ + Hexadecanoate (n-C16:0) | periplasm | 3.1.1.5 | - | -
CLPNS120pp: Cardiolipin synthase (periplasmic, n-C12:0) | 2 Phosphatidylglycerol (didodecanoyl, n-C12:0) <-> Cardiolipin (tetradodecanoyl, n-C12:0) + Glycerol | periplasm | - | WP_042409113.1 | -
CLPNH120pp: Cardiolipin hydrolase (periplasm, n-C12:0) | Cardiolipin (tetradodecanoyl, n-C12:0) + H2O -> H+ + 1,2-didodecanoyl-sn-glycerol 3-phosphate + Phosphatidylglycerol (didodecanoyl, n-C12:0) | periplasm | - | - | -
PAPA120pp: Phosphatidate phosphatase (periplasmic, n-C12:0) | H2O + 1,2-didodecanoyl-sn-glycerol 3-phosphate -> 1,2-Diacyl-sn-glycerol (didodecanoyl, n-C12:0) + Phosphate | periplasm | - | - | -
CLPNS140pp: Cardiolipin synthase (periplasmic, n-C14:0) | 2 Phosphatidylglycerol (ditetradecanoyl, n-C14:0) <-> Cardiolipin (tetratetradecanoyl, n-C14:0) + Glycerol | periplasm | - | WP_042409113.1 | -
CLPNH140pp: Cardiolipin hydrolase (periplasm, n-C14:0) | Cardiolipin (tetratetradecanoyl, n-C14:0) + H2O -> H+ + 1,2-ditetradecanoyl-sn-glycerol 3-phosphate + Phosphatidylglycerol (ditetradecanoyl, n-C14:0) | periplasm | - | - | -
PAPA140pp: Phosphatidate phosphatase (periplasmic, n-C14:0) | H2O + 1,2-ditetradecanoyl-sn-glycerol 3-phosphate -> 1,2-Diacyl-sn-glycerol (ditetradecanoyl, n-C14:0) + Phosphate | periplasm | - | - | -
CLPNS161pp: Cardiolipin synthase (periplasmic, n-C16:1) | 2 Phosphatidylglycerol (dihexadec-9-enoyl, n-C16:1) <-> Cardiolipin (tetrahexadec-9-enoyl, n-C16:1) + Glycerol | periplasm | - | WP_042409113.1 | -
CLPNH161pp: Cardiolipin hydrolase (periplasm, n-C16:1) | Cardiolipin (tetrahexadec-9-enoyl, n-C16:1) + H2O -> H+ + 1,2-dihexadec-9-enoyl-sn-glycerol 3-phosphate + Phosphatidylglycerol (dihexadec-9-enoyl, n-C16:1) | periplasm | - | - | -
PAPA161pp: Phosphatidate phosphatase (periplasmic, n-C16:1) | H2O + 1,2-dihexadec-9-enoyl-sn-glycerol 3-phosphate -> 1,2-Diacyl-sn-glycerol (dihexadec-9-enoyl, n-C16:1) + Phosphate | periplasm | - | - | -
PLIPA1E120pp: Phospholipase A1 (phosphatidylethanolamine, n-C12:0) (periplasm) | H2O + Phosphatidylethanolamine (didodecanoyl, n-C12:0) -> 2-Acyl-sn-glycero-3-phosphoethanolamine (n-C12:0) + Dodecanoate (n-C12:0) + H+ | periplasm | - | - | -
PLIPA1E140pp: Phospholipase A1 (phosphatidylethanolamine, n-C14:0) (periplasm) | H2O + Phosphatidylethanolamine (ditetradecanoyl, n-C14:0) -> 2-Acyl-sn-glycero-3-phosphoethanolamine (n-C14:0) + H+ + Tetradecanoate (n-C14:0) | periplasm | - | - | -
PLIPA1E141pp: Phospholipase A1 (phosphatidylethanolamine, n-C14:1) (periplasm) | H2O + Phosphatidylethanolamine (ditetradec-7-enoyl, n-C14:1) -> 2-Acyl-sn-glycero-3-phosphoethanolamine (n-C14:1) + H+ + Tetradecenoate (n-C14:1) | periplasm | - | - | -
PLIPA1E160pp: Phospholipase A1 (phosphatidylethanolamine, n-C16:0) (periplasm) | H2O + Phosphatidylethanolamine (dihexadecanoyl, n-C16:0) -> 2-Acyl-sn-glycero-3-phosphoethanolamine (n-C16:0) + H+ + Hexadecanoate (n-C16:0) | periplasm | 3.1.1.32 | - | -
PLIPA1E161pp: Phospholipase A1 (phosphatidylethanolamine, n-C16:1) (periplasm) | H2O + Phosphatidylethanolamine (dihexadec-9enoyl, n-C16:1) -> 2-Acyl-sn-glycero-3-phosphoethanolamine (n-C16:1) + H+ + Hexadecenoate (n-C16:1) | periplasm | - | - | -
PLIPA1E180pp: Phospholipase A1 (phosphatidylethanolamine, n-C18:0) (periplasm) | H2O + Phosphatidylethanolamine (dioctadecanoyl, n-C18:0) -> 2-Acyl-sn-glycero-3-phosphoethanolamine (n-C18:0) + H+ + Octadecanoate (n-C18:0) | periplasm | 3.1.1.32 | - | -
PLIPA1E181pp: Phospholipase A1 (phosphatidylethanolamine, n-C18:1) (periplasm) | H2O + Phosphatidylethanolamine (dioctadec-11-enoyl, n-C18:1) -> 2-Acyl-sn-glycero-3-phosphoethanolamine (n-C18:1) + H+ + Octadecenoate (n-C18:1) | periplasm | - | - | -
PLIPA1G141pp: Phospholipase A1 (phosphatidylglycerol, n-C14:1) (periplasm) | H2O + Phosphatidylglycerol (ditetradec-7-enoyl, n-C14:1) -> 2-Acyl-sn-glycero-3-phosphoglycerol (n-C14:1) + H+ + Tetradecenoate (n-C14:1) | periplasm | - | - | -
PLIPA1G181pp: Phospholipase A1 (phosphatidylglycerol, n-C18:1) (periplasm) | H2O + Phosphatidylglycerol (dioctadec-11-enoyl, n-C18:1) -> 2-Acyl-sn-glycero-3-phosphoglycerol (n-C18:1) + H+ + Octadecenoate (n-C18:1) | periplasm | - | - | -
SO3R: Sulfite reductase | 5 H+ + 3 NADH + Sulfite -> 3 H2O + Hydrogen sulfide + 3 NAD+ | cytosol | - | - | -
CDAPPA160190: CDP-Diacylglycerol pyrophostatase (C16:0, C19:0) | H2O + Cdp diacylglycerol (C16:0, C19:0) -> CMP + 2 H+ + 1,2-sn-glycerol 3-phosphate | cytosol | - | - | -
DASYN160190: CDP-diacylglycerol synthetase (C16:0, C19:0) | CTP + H+ + 1,2-sn-glycerol 3-phosphate -> Diphosphate + Cdp diacylglycerol (C16:0, C19:0) | cytosol | - | WP_081764463.1 | -
CDAPPA190 | H2O + Cdp diacylglycerol (C19:0, C19:0) -> CMP + 2 H+ + 1,2-sn-glycerol 3-phosphate | cytosol | - | - | -
DASYN190190 | CTP + H+ + 1,2-sn-glycerol 3-phosphate -> Diphosphate + Cdp diacylglycerol (C19:0, C19:0) | cytosol | - | WP_081764463.1 | -